Pathway: Terpenoid backbone biosynthesis - Serratia marcescens subsp. marcescens Db11
KEGG pathway smac00900
Organism: Serratia marcescens subsp. marcescens Db11 (Prokaryotes > Bacteria > Enterobacteria > Serratia)
Derived from the reference map by orthology, which does not show that the pathway is active here.
Class: Metabolism > Metabolism of terpenoids and polyketides

Terpenoids, also known as isoprenoids, are a large class of natural products consisting of isoprene (C5) units. There are two biosynthetic pathways, the mevalonate pathway and the non-mevalonate pathway or the MEP/DOXP pathway, for the terpenoid building blocks: isopentenyl diphosphate (IPP) and dimethylallyl diphosphate (DMAPP). The action of prenyltransferases then generates higher-order building blocks: geranyl diphosphate (GPP), farsenyl diphosphate (FPP), and geranylgeranyl diphosphate (GGPP), which are the precursors of monoterpenoids (C10), sesquiterpenoids (C15), and diterpenoids (C20), respectively. Condensation of these building blocks gives rise to the precursors of sterols (C30) and carotenoids (C40). The MEP/DOXP pathway is absent in higher animals and fungi, but in green plants the MEP/DOXP and mevalonate pathways co-exist in separate cellular compartments. The MEP/DOXP pathway, operating in the plastids, is responsible for the formation of essential oil monoterpenes and linalyl acetate, some sesquiterpenes, diterpenes, and carotenoids and phytol. The mevalonate pathway, operating in the cytosol, gives rise to triterpenes, sterols, and most sesquiterpenes.

C5 isoprenoid biosynthesis, non-mevalonate pathway (module M00096, partly present)
Step 1: D-Glyceraldehyde 3-phosphate + Pyruvate <=> 1-Deoxy-D-xylulose 5-phosphate. Pyruvate + D-Glyceraldehyde 3-phosphate <=> 1-Deoxy-D-xylulose 5-phosphate + CO2 (R05636, EC 2.2.1.7). Catalysed by 1-deoxy-D-xylulose-5-phosphate synthase: dxs (SMDB11_0325).
Step 2: 1-Deoxy-D-xylulose 5-phosphate => 2-C-Methyl-D-erythritol 4-phosphate. 2-C-Methyl-D-erythritol 4-phosphate + NADP+ <=> 1-Deoxy-D-xylulose 5-phosphate + NADPH + H+ (R05688, EC 1.1.1.267). Catalysed by 1-deoxy-D-xylulose-5-phosphate reductoisomerase: dxr (SMDB11_3174).
Step 3: 2-C-Methyl-D-erythritol 4-phosphate => 4-(Cytidine 5'-diphospho)-2-C-methyl-D-erythritol. 2-C-Methyl-D-erythritol 4-phosphate + CTP <=> 4-(Cytidine 5'-diphospho)-2-C-methyl-D-erythritol + Diphosphate (R05633, EC 2.7.7.60). Catalysed by 2-C-methyl-D-erythritol 4-phosphate cytidylyltransferase: ispD (SMDB11_0136).
Step 4: 4-(Cytidine 5'-diphospho)-2-C-methyl-D-erythritol => 2-Phospho-4-(cytidine 5'-diphospho)-2-C-methyl-D-erythritol. 4-(Cytidine 5'-diphospho)-2-C-methyl-D-erythritol + ATP <=> 2-Phospho-4-(cytidine 5'-diphospho)-2-C-methyl-D-erythritol + ADP (R05634, EC 2.7.1.148). Catalysed by 4-diphosphocytidyl-2-C-methyl-D-erythritol kinase: ispE (SMDB11_1263).
Step 5: 2-Phospho-4-(cytidine 5'-diphospho)-2-C-methyl-D-erythritol => 2-C-Methyl-D-erythritol 2,4-cyclodiphosphate. 2-Phospho-4-(cytidine 5'-diphospho)-2-C-methyl-D-erythritol <=> 2-C-Methyl-D-erythritol 2,4-cyclodiphosphate + CMP (R05637, EC 4.6.1.12). Catalysed by 2-C-methyl-D-erythritol 2,4-cyclodiphosphate synthase: ispF (SMDB11_0137).
Step 6: 2-C-Methyl-D-erythritol 2,4-cyclodiphosphate => 1-Hydroxy-2-methyl-2-butenyl 4-diphosphate. 2-C-Methyl-D-erythritol 2,4-cyclodiphosphate + 2 Reduced ferredoxin <=> 1-Hydroxy-2-methyl-2-butenyl 4-diphosphate + H2O + 2 Oxidized ferredoxin (R08689, EC 1.17.7.1). Catalysed by (E)-4-hydroxy-3-methylbut-2-enyl-diphosphate synthase: ispG (SMDB11_3004). Alternatively: 1-Hydroxy-2-methyl-2-butenyl 4-diphosphate + H2O + Oxidized flavodoxin <=> 2-C-Methyl-D-erythritol 2,4-cyclodiphosphate + Reduced flavodoxin (R10859, EC 1.17.7.3). Catalysed by (E)-4-hydroxy-3-methylbut-2-enyl-diphosphate synthase: ispG.
Step 7: 1-Hydroxy-2-methyl-2-butenyl 4-diphosphate => Isopentenyl diphosphate. 1-Hydroxy-2-methyl-2-butenyl 4-diphosphate + 2 Reduced ferredoxin + 2 H+ <=> Isopentenyl diphosphate + 2 Oxidized ferredoxin + H2O (R05884, EC 1.17.7.4). Catalysed by 4-hydroxy-3-methylbut-2-en-1-yl diphosphate reductase: ispH (SMDB11_0019).
Step 8: Isopentenyl diphosphate <=> Dimethylallyl diphosphate. Reaction R01123. No gene is listed for this step.

C10-C20 isoprenoid biosynthesis, bacteria (module M00364, partly present)
Step 1: Dimethylallyl diphosphate + Isopentenyl diphosphate => Geranyl diphosphate. Dimethylallyl diphosphate + Isopentenyl diphosphate <=> Diphosphate + Geranyl diphosphate (R01658, EC 2.5.1.1). Catalysed by farnesyl diphosphate synthase: ispA (SMDB11_0326).
Step 2: Geranyl diphosphate + Isopentenyl diphosphate => trans,trans-Farnesyl diphosphate. Geranyl diphosphate + Isopentenyl diphosphate <=> Diphosphate + trans,trans-Farnesyl diphosphate (R02003, EC 2.5.1.10). Catalysed by farnesyl diphosphate synthase: ispA.
Step 3: trans,trans-Farnesyl diphosphate + Isopentenyl diphosphate => Geranylgeranyl diphosphate. Reaction R02061. No gene is listed for this step.

Further reactions
* Acetyl-CoA <=> Acetoacetyl-CoA. 2 Acetyl-CoA <=> CoA + Acetoacetyl-CoA (R00238, EC 2.3.1.9). Catalysed by acetyl-CoA C-acetyltransferase: SMDB11_4664.
* trans-Anhydromevalonate 5-phosphate => Isopentenyl phosphate. trans-Anhydromevalonate 5-phosphate <=> Isopentenyl phosphate + CO2 (R12895, EC 4.1.1.126). Catalysed by flavin prenyltransferase: ubiX (SMDB11_2727).
* 1-Hydroxy-2-methyl-2-butenyl 4-diphosphate => Dimethylallyl diphosphate. Dimethylallyl diphosphate + 2 Oxidized ferredoxin + H2O <=> 1-Hydroxy-2-methyl-2-butenyl 4-diphosphate + 2 Reduced ferredoxin + 2 H+ (R08210, EC 1.17.7.4). Catalysed by 4-hydroxy-3-methylbut-2-en-1-yl diphosphate reductase: ispH.
* trans,trans-Farnesyl diphosphate => di-trans,poly-cis-Undecaprenyl diphosphate. trans,trans-Farnesyl diphosphate + 8 Isopentenyl diphosphate <=> di-trans,poly-cis-Undecaprenyl diphosphate + 8 Diphosphate (R06447, EC 2.5.1.31). Catalysed by undecaprenyl diphosphate synthase: uppS (SMDB11_3173).
* trans,trans-Farnesyl diphosphate => all-trans-Octaprenyl diphosphate. trans,trans-Farnesyl diphosphate + 5 Isopentenyl diphosphate <=> all-trans-Octaprenyl diphosphate + 5 Diphosphate (R09248, EC 2.5.1.90). Catalysed by octaprenyl-diphosphate synthase: ispB (SMDB11_4525).

Compounds on the reference map, across all species
Pyruvate; Acetyl-CoA; D-Glyceraldehyde 3-phosphate; Isopentenyl diphosphate; Dimethylallyl diphosphate; Acetoacetyl-CoA; Geranyl diphosphate; Geranylgeranyl diphosphate; (S)-3-Hydroxy-3-methylglutaryl-CoA; (R)-Mevalonate; trans,trans-Farnesyl diphosphate; (R)-5-Phosphomevalonate; (2E,6E)-Farnesol; (R)-5-Diphosphomevalonate; all-trans-Hexaprenyl diphosphate; cis-1,4-Polyisoprene; 2-trans,6-trans-Farnesal; all-trans-Nonaprenyl diphosphate; all-trans-Octaprenyl diphosphate; all-trans-Heptaprenyl diphosphate; all-trans-Pentaprenyl diphosphate; Protein C-terminal S-farnesyl-L-cysteine; di-trans,poly-cis-Undecaprenyl diphosphate; Protein C-terminal S-farnesyl-L-cysteine methyl ester; Phytyl diphosphate; ditrans,polycis-Polyprenyl diphosphate; Polyprenol; 2-C-Methyl-D-erythritol 4-phosphate; 4-(Cytidine 5'-diphospho)-2-C-methyl-D-erythritol; 2-Phospho-4-(cytidine 5'-diphospho)-2-C-methyl-D-erythritol; 1-Deoxy-D-xylulose 5-phosphate; 2-C-Methyl-D-erythritol 2,4-cyclodiphosphate; 1-Hydroxy-2-methyl-2-butenyl 4-diphosphate; Isoprene; 2-cis,6-trans-Farnesyl diphosphate; all-trans-Decaprenyl diphosphate; trans,octacis-Decaprenyl diphosphate; Farnesylcysteine; 2-cis,6-cis-Farnesyl diphosphate; tritrans,heptacis-Undecaprenyl diphosphate; trans,polycis-Polyprenyl diphosphate; S-Farnesyl protein; trans,trans-Farnesyl phosphate; Isopentenyl phosphate; (R)-Mevalonate 3-phosphate; (R)-Mevalonate 3,5-bisphosphate; trans-Anhydromevalonate 5-phosphate

Related pathways
* Glycolysis / Gluconeogenesis; Ubiquinone and other terpenoid-quinone biosynthesis; Cysteine and methionine metabolism
